Cardiolipin Biosynthesis CL(10:0/i-15:0/i-17:0/25:0) (SMP0181592, PW183284)

Organism: Homo sapiens
Category: Metabolic

Description:
Cardiolipin (CL) is an important component of the inner mitochondrial membrane where it constitutes about 20% of the total lipid composition. It is essential for the optimal function of numerous enzymes that are involved in mitochondrial energy metabolism (Wikipedia). Cardiolipin biosynthesis occurs mainly in the mitochondria, but there also exists an alternative synthesis route for CDP-diacylglycerol that takes place in the endoplasmic reticulum. This second route may supplement this pathway. All membrane-localized enzymes are coloured dark green in the image. First, dihydroxyacetone phosphate (or glycerone phosphate) from glycolysis is used by the cytosolic enzyme glycerol-3-phosphate dehydrogenase [NAD(+)] to synthesize sn-glycerol 3-phosphate. Second, the mitochondrial outer membrane enzyme glycerol-3-phosphate acyltransferase esterifies an acyl-group to the sn-1 position of sn-glycerol 3-phosphate to form 1-acyl-sn-glycerol 3-phosphate (lysophosphatidic acid or LPA). Third, the enzyme 1-acyl-sn-glycerol-3-phosphate acyltransferase converts LPA into phosphatidic acid (PA or 1,2-diacyl-sn-glycerol 3-phosphate) by esterifying an acyl-group to the sn-2 position of the glycerol backbone. PA is then transferred to the inner mitochondrial membrane to continue cardiolipin synthesis. Fourth, magnesium-dependent phosphatidate cytidylyltransferase catalyzes the conversion of PA into CDP-diacylglycerol. Fifth, CDP-diacylglycerol--glycerol-3-phosphate 3-phosphatidyltransferase synthesizes phosphatidylglycerophosphate (PGP). Sixth, phosphatidylglycerophosphatase and protein-tyrosine phosphatase dephosphorylates PGP to form phosphatidylglycerol (PG). Last, cardiolipin synthase catalyzes the synthesis of cardiolipin by transferring a phosphatidyl group from a second CDP-diacylglycerol to PG. It requires a divalent metal cation cofactor.

References:
PMID 16678169, PMID 21173190, PMID 22409430, PMID 16460752, PMID 24549054, PMID 7772607, PMID 14702039, PMID 17974005